Organism: Caenorhabditis elegans
Category: Metabolic

Description:
A triglyceride (TG, triacylglycerol, TAG, or triacylglyceride) is an ester derived from glycerol and three fatty acids. Triglycerides are the main constituents of body fat in humans and other animals, as well as vegetable fat (Wikipedia). De novo biosynthesis of triglycerides is also known as the phosphatidic acid pathway. All membrane-localized enzymes are coloured dark green in the image. First, dihydroxyacetone phosphate (or glycerone phosphate) from glycolysis is used by the cytoplasmic enzyme glycerol-3-phosphate dehydrogenase [NAD(+)] to synthesize sn-glycerol 3-phosphate. Second, the mitochondrial outer membrane enzyme glycerol-3-phosphate acyltransferase esterifies an acyl-group to the sn-1 position of sn-glycerol 3-phosphate to form 1-acyl-sn-glycerol 3-phosphate (lysophosphatidic acid or LPA). The next three steps are localized to the endoplasmic reticulum membrane. The enzyme 1-acyl-sn-glycerol-3-phosphate acyltransferase converts LPA into phosphatidic acid (1,2-diacyl-sn-glycerol 3-phosphate) by esterifying an acyl-group to the sn-2 position of the glycerol backbone. Next, phosphatidate phosphatase catalyzes the conversion of phosphatidic acid into diacylglycerol. Last, the enzyme diacylglycerol O-acyltransferase synthesizes triacylglycerol from diacylglycerol and a fatty acyl-CoA.

Reactions:
1. NADH + Dihydroxyacetone phosphate + Hydrogen Ion => NAD + Glycerol 3-phosphate; catalyst: Glycerol-3-phosphate dehydrogenase [NAD(+)], cytoplasmic (gpdh-2)
2. Isopentadecanoyl-CoA + Glycerol 3-phosphate => Coenzyme A + LPA(i-15:0/0:0); catalyst: Probable glycerol-3-phosphate acyltransferase, mitochondrial (acl-6)
3. Transport: LPA(i-15:0/0:0) [Mitochondrial Outer Membrane] => LPA(i-15:0/0:0) [Endoplasmic Reticulum Membrane]
4. LPA(i-15:0/0:0) + Isoheptadecanoyl-CoA => Coenzyme A + PA(i-15:0/i-17:0); catalyst: Putative 1-acyl-sn-glycerol-3-phosphate acyltransferase acl-1 (acl-1)
5. PA(i-15:0/i-17:0) + Water => Phosphate + DG(i-15:0/i-17:0/0:0); catalyst: LiPIN (Mammalian lipodystrophy associated) homolog (lpin-1)
6. Arachidonyl-CoA + DG(i-15:0/i-17:0/0:0) => Coenzyme A + TG(i-15:0/i-17:0/20:4(5Z,8Z,11Z,14Z)); catalyst: O-acyltransferase (mboa-2)

Linked pathways:
Glycolysis via Dihydroxyacetone phosphate

Proteins:
Probable glycerol-3-phosphate dehydrogenase 2 (gpdh-2, P34517); O-acyltransferase (mboa-2, Q9NCE1); LiPIN (Mammalian lipodystrophy associated) homolog (lpin-1, Q9XXT5); Putative 1-acyl-sn-glycerol-3-phosphate acyltransferase acl-1 (acl-1, Q93841); Probable glycerol-3-phosphate acyltransferase, mitochondrial (acl-6, Q22949)

Metabolites:
Arachidonyl-CoA; Coenzyme A; DG(i-15:0/i-17:0/0:0); Dihydroxyacetone phosphate; Glycerol 3-phosphate; Hydrogen Ion; Isoheptadecanoyl-CoA; Isopentadecanoyl-CoA; LPA(i-15:0/0:0); NAD; NADH; PA(i-15:0/i-17:0); Phosphate; TG(i-15:0/i-17:0/20:4(5Z,8Z,11Z,14Z)); Water

Pathway: De Novo Triacylglycerol Biosynthesis TG(i-15:0/i-17:0/20:4(5Z,8Z,11Z,14Z)) (SMP0085643, PW086662)